1316413.3 (emmamglass/PATHGENN): Transport
Organism: Streptococcus salivarius
46 reactions.
The model file names no subsystems; reactions are grouped by the subsystem or pathway that their identifiers have in BiGG, VMH, KEGG or MetaCyc, so a group may be only a fragment of its pathway.

1. Biotin ABC transporter
   BIOT [extracellular] + H2O [extracellular] + ATP [cytosol] → ADP [cytosol] + Phosphate [cytosol] + H+ [cytosol] + BIOT [cytosol]

2. Sulfite Reductase (methylmenaquinone)
   Sulfite [extracellular] + 3 methymenaquinol 7 [extracellular] ⇌ 3 methylmenaquinone 7 [cytosol] + 3 H2O [cytosol] + H2S [cytosol]

3. Tetrathionate Reductase
   Tetrathionate [extracellular] + methymenaquinol 7 [extracellular] ⇌ 2 H2S2O3 [cytosol] + methylmenaquinone 7 [cytosol]

4. Trithionate Reductase
   Trithionate [extracellular] + Menaquinol 8 [extracellular] ⇌ Sulfite [cytosol] + H2S2O3 [cytosol] + Menaquinone 8 [cytosol]

5. sulfate transport exchange via proton symport
   H+ [extracellular] + Sulfite [extracellular] ⇌ H+ [cytosol] + Sulfite [cytosol]

6. Light_rxn_1
   2 NADPH [cytosol] + O2 [cytosol] + 14 H+ [cytosol] → 12 H+ [extracellular] + 2 H2O [extracellular] + 2 NADP [cytosol]

7. deoxyuridine transport via diffusion (extracellular to periplasm)
   Deoxyuridine [extracellular] ⇌ Deoxyuridine [cytosol]

8. Cotransport of L-histidine and H+
   2 L-Histidine [extracellular] + 2 H+ [extracellular] ⇌ 2 H+ [cytosol] + 2 L-Histidine [cytosol]

9. Trans-Rxnavi-26433.Ce.Brachyexp.2-Deoxyribose_2-Deoxyribose
   Thyminose [extracellular] ⇌ Thyminose [cytosol]

10. Abc-Type Manganese Permease Complex, EC 3.6.3.35, 3.A.1.15.-, 7.2.2.c
   Mn2+ [extracellular] + H2O [extracellular] + ATP [cytosol] ⇌ Mn2+ [cytosol] + ADP [cytosol] + Phosphate [cytosol] + H+ [cytosol]

11. calcium efflux  via ABC system, EC 3.6.3.-, 3.6.3.8, 7.2.2.h
   H2O [extracellular] + ATP [cytosol] + Ca2+ [extracellular] ⇌ Ca2+ [cytosol] + ADP [cytosol] + Phosphate [cytosol] + H+ [cytosol]

12. Folate Transport (Plasma Membrane)
   Folate [extracellular] ⇌ Folate [cytosol]

13. Riboflavin permease
   Riboflavin [extracellular] ⇌ Riboflavin [cytosol]

14. Nicotinamide Transport
   Nicotinamide [extracellular] ⇌ Nicotinamide [cytosol]

15. nitrite Reductase (Menaquinole-8, periplasm)
   Nitrite [extracellular] + 3 Menaquinol 8 [extracellular] + H+ [extracellular] → 3 Menaquinone 8 [cytosol] + 2 H2O [cytosol] + NH3 [cytosol]

16. Cotransport of L-methionine and H+
   2 L-Methionine [extracellular] + 2 H+ [extracellular] ⇌ 2 L-Methionine [cytosol] + 2 H+ [cytosol]

17. D-Fructose 6-phosphate transport via proton symport
   D-fructose-6-phosphate [extracellular] + H+ [extracellular] ⇌ H+ [cytosol] + D-fructose-6-phosphate [cytosol]

18. Fructose-6-phosphate transport via phosphate antiport
   D-fructose-6-phosphate [extracellular] + 2 Phosphate [extracellular] ⇌ 2 Phosphate [cytosol] + D-fructose-6-phosphate [cytosol]

19. Mg2+-Importing Atpase, EC 3.6.3.2, 7.2.2.m
   Mg [extracellular] + H2O [extracellular] + ATP [cytosol] → Mg [cytosol] + ADP [cytosol] + Phosphate [cytosol] + H+ [cytosol]

20. Pantothenate transport via diffusion (extracellular to periplasm)
   PAN [extracellular] ⇌ PAN [cytosol]

21. Rxnbwi-115367.Ce
   Co2+ [extracellular] + H2O [extracellular] + ATP [cytosol] ⇌ ADP [cytosol] + Phosphate [cytosol] + H+ [cytosol] + Co2+ [cytosol]

22. Nonpolar-Amino-Acid-Transporting Atpase, EC 3.6.3.22
   H2O [extracellular] + ATP [cytosol] + L-Tryptophan [extracellular] → ADP [cytosol] + Phosphate [cytosol] + L-Tryptophan [cytosol] + H+ [cytosol]

23. tryptophan uptake
   L-Tryptophan [extracellular] ⇌ L-Tryptophan [cytosol]

24. sulfate transport via sodium symport
   Sulfate [extracellular] + 2 Na+ [extracellular] ⇌ Sulfate [cytosol] + 2 Na+ [cytosol]

25. sulfate transport in via proton symport, EC 2.A.53.-.-
   Sulfate [extracellular] + H+ [extracellular] ⇌ Sulfate [cytosol] + H+ [cytosol]

26. Chloride/Proton Antiport
   2 Cl- [extracellular] + H+ [extracellular] ⇌ H+ [cytosol] + 2 Cl- [cytosol]

27. Nitrite Transport In Via Proton Symport, Reversible
   Nitrite [extracellular] + H+ [extracellular] ⇌ H+ [cytosol] + Nitrite [cytosol]

28. inosine transport via diffusion (extracellular to periplasm)
   Inosine [extracellular] ⇌ Inosine [cytosol]

29. Thiamine Transport Via Abc System, EC 7.6.2.p
   Thiamin [extracellular] + H2O [extracellular] + ATP [cytosol] → ADP [cytosol] + Phosphate [cytosol] + H+ [cytosol] + Thiamin [cytosol]

30. ATP phosphohydrolase (polar-amino-acid-importing), EC 3.6.3.21
   L-Tyrosine [extracellular] + H2O [extracellular] + ATP [cytosol] → ADP [cytosol] + Phosphate [cytosol] + H+ [cytosol] + L-Tyrosine [cytosol]

31. Nonpolar-Amino-Acid-Transporting Atpase, EC 3.6.3.22
   L-Valine [extracellular] + H2O [extracellular] + ATP [cytosol] → ADP [cytosol] + Phosphate [cytosol] + H+ [cytosol] + L-Valine [cytosol]

32. Pyridoxine active transporter
   H2O [cytosol] + ATP [cytosol] + Pyridoxol [extracellular] → ADP [cytosol] + Phosphate [cytosol] + H+ [cytosol] + Pyridoxol [cytosol]

33. -
   L-Proline [extracellular] + L-Glutamate [extracellular] ⇌ L-Glutamate [cytosol] + L-Proline [cytosol]

34. Cotransport of L-phenylalanine and H+
   2 L-Phenylalanine [extracellular] + 2 H+ [extracellular] ⇌ 2 L-Phenylalanine [cytosol] + 2 H+ [cytosol]

35. Cotransport of L-leucine and H+
   2 H+ [extracellular] + 2 L-Leucine [extracellular] ⇌ 2 H+ [cytosol] + 2 L-Leucine [cytosol]

36. Cotransport of L-alanine and H+
   2 L-Alanine [extracellular] + 2 H+ [extracellular] ⇌ 2 L-Alanine [cytosol] + 2 H+ [cytosol]

37. iron transport from ferric-dicitrate via ABC system (periplasm)
   Fe(III)dicitrate [extracellular] + H2O [extracellular] + ATP [cytosol] ⇌ fe3 [cytosol] + ADP [cytosol] + Phosphate [cytosol] + 13 H+ [cytosol] + 2 Citrate [cytosol]

38. Cotransport of L-serine and H+
   2 L-Serine [extracellular] + 2 H+ [extracellular] ⇌ 2 L-Serine [cytosol] + 2 H+ [cytosol]

39. Asparagine/Na+ symporter
   L-Asparagine [extracellular] + Na+ [extracellular] ⇌ L-Asparagine [cytosol] + Na+ [cytosol]

40. sodium independent glutamine/arginine exchange
   L-Arginine [extracellular] + L-Glutamine [extracellular] ⇌ L-Arginine [cytosol] + L-Glutamine [cytosol]

41. Cotransport of L-cysteine and H+
   2 H+ [extracellular] + 2 L-Cysteine [extracellular] ⇌ 2 H+ [cytosol] + 2 L-Cysteine [cytosol]

42. L-Isoleucine Transport In Via Sodium Symport
   L-Isoleucine [extracellular] + Na+ [extracellular] ⇌ L-Isoleucine [cytosol] + Na+ [cytosol]

43. Cotransport of L-glycine and H+
   2 Glycine [extracellular] + 2 H+ [extracellular] ⇌ 2 Glycine [cytosol] + 2 H+ [cytosol]

44. L-Lysine Transport Out Via Proton Antiport Reversible
   L-Lysine [extracellular] + H+ [extracellular] ⇌ L-Lysine [cytosol] + H+ [cytosol]

45. Aspartate transport via proton symport (2 H) (periplasm)
   L-Aspartate [extracellular] + 2 H+ [extracellular] ⇌ L-Aspartate [cytosol] + 2 H+ [cytosol]

46. L-threonine  via sodium symport (periplasm)
   L-Threonine [extracellular] + Na+ [extracellular] ⇌ L-Threonine [cytosol] + Na+ [cytosol]